Cardiolipin Biosynthesis CL(22:5(7Z,10Z,13Z,16Z,19Z)/22:6(4Z,7Z,10Z,13Z,16Z,19Z)/22:6(4Z,7Z,10Z,13Z,16Z,19Z)/18:1(11Z)) (SMP0030150, PW031028)

Organism: Homo sapiens
Category: Metabolic

Description:
Cardiolipin (CL) is an important component of the inner mitochondrial membrane where it constitutes about 20% of the total lipid composition. It is essential for the optimal function of numerous enzymes that are involved in mitochondrial energy metabolism. (Wikipedia) Cardiolipin biosynthesis occurs mainly in the mitochondria, but there also exists an alternative synthesis route for CDP-diacylglycerol that takes place in the endoplasmic reticulum. This second route may supplement this pathway. All membrane-localized enzymes are coloured dark green in the image. First, dihydroxyacetone phosphate (or glycerone phosphate) from glycolysis is used by the cytosolic enzyme glycerol-3-phosphate dehydrogenase [NAD(+)] to synthesize sn-glycerol 3-phosphate. Second, the mitochondrial outer membrane enzyme glycerol-3-phosphate acyltransferase esterifies an acyl-group to the sn-1 position of sn-glycerol 3-phosphate to form 1-acyl-sn-glycerol 3-phosphate (lysophosphatidic acid or LPA). Third, the enzyme 1-acyl-sn-glycerol-3-phosphate acyltransferase converts LPA into phosphatidic acid (PA or 1,2-diacyl-sn-glycerol 3-phosphate) by esterifying an acyl-group to the sn-2 position of the glycerol backbone. PA is then transferred to the inner mitochondrial membrane to continue cardiolipin synthesis. Fourth, magnesium-dependent phosphatidate cytidylyltransferase catalyzes the conversion of PA into CDP-diacylglycerol. Fifth, CDP-diacylglycerol--glycerol-3-phosphate 3-phosphatidyltransferase synthesizes phosphatidylglycerophosphate (PGP). Sixth, phosphatidylglycerophosphatase and protein-tyrosine phosphatase dephosphorylates PGP to form phosphatidylglycerol (PG). Last, cardiolipin synthase catalyzes the synthesis of cardiolipin by transferring a phosphatidyl group from a second CDP-diacylglycerol to PG. It requires a divalent metal cation cofactor.

Steps:
1. NADH + Dihydroxyacetone phosphate + Hydrogen Ion => NAD + Glycerol 3-phosphate; catalysed by Glycerol-3-phosphate dehydrogenase [NAD(+)], cytoplasmic (GPD1)
2. Clupanodonoyl-CoA + Glycerol 3-phosphate => Coenzyme A + LPA(22:5(7Z,10Z,13Z,16Z,19Z)/0:0); catalysed by Glycerol-3-phosphate acyltransferase 1, mitochondrial (GPAM)
3. Docosahexaenoyl-CoA + LPA(22:5(7Z,10Z,13Z,16Z,19Z)/0:0) => Coenzyme A + PA(22:5(7Z,10Z,13Z,16Z,19Z)/22:6(4Z,7Z,10Z,13Z,16Z,19Z)); catalysed by 1-acyl-sn-glycerol-3-phosphate acyltransferase epsilon (AGPAT5)
4. Cytidine triphosphate + PA(22:5(7Z,10Z,13Z,16Z,19Z)/22:6(4Z,7Z,10Z,13Z,16Z,19Z)) => Pyrophosphate + CDP-DG(22:5(7Z,10Z,13Z,16Z,19Z)/22:6(4Z,7Z,10Z,13Z,16Z,19Z)); catalysed by Phosphatidate cytidylyltransferase 2 (CDS2); EC 2.7.7.41
5. CDP-DG(22:5(7Z,10Z,13Z,16Z,19Z)/22:6(4Z,7Z,10Z,13Z,16Z,19Z)) + Glycerol 3-phosphate => Cytidine monophosphate + PGP(22:5(7Z,10Z,13Z,16Z,19Z)/22:6(4Z,7Z,10Z,13Z,16Z,19Z)); catalysed by CDP-diacylglycerol--glycerol-3-phosphate 3-phosphatidyltransferase, mitochondrial (PGS1); EC 2.7.8.5
6. Water + PGP(22:5(7Z,10Z,13Z,16Z,19Z)/22:6(4Z,7Z,10Z,13Z,16Z,19Z)) => Phosphate + PG(22:5(7Z,10Z,13Z,16Z,19Z)/22:6(4Z,7Z,10Z,13Z,16Z,19Z)); catalysed by Phosphatidylglycerophosphatase and protein-tyrosine phosphatase 1 (PTPMT1)
7. CDP-DG(22:6(4Z,7Z,10Z,13Z,16Z,19Z)/18:1(11Z)) + PG(22:5(7Z,10Z,13Z,16Z,19Z)/22:6(4Z,7Z,10Z,13Z,16Z,19Z)) => Cytidine monophosphate + CL(22:5(7Z,10Z,13Z,16Z,19Z)/22:6(4Z,7Z,10Z,13Z,16Z,19Z)/22:6(4Z,7Z,10Z,13Z,16Z,19Z)/18:1(11Z)); catalysed by Cardiolipin synthase (CRLS1)

Linked pathways:
Glycolysis via Dihydroxyacetone phosphate

Proteins:
Phosphatidate cytidylyltransferase 2 (CDS2, O95674); Cardiolipin synthase (CRLS1, Q9UJA2); CDP-diacylglycerol--glycerol-3-phosphate 3-phosphatidyltransferase, mitochondrial (PGS1, Q32NB8); Glycerol-3-phosphate acyltransferase 1, mitochondrial (GPAM, Q9HCL2); Glycerol-3-phosphate dehydrogenase [NAD(+)], cytoplasmic (GPD1, P21695); Phosphatidylglycerophosphatase and protein-tyrosine phosphatase 1 (PTPMT1, Q8WUK0); 1-acyl-sn-glycerol-3-phosphate acyltransferase epsilon (AGPAT5, Q9NUQ2)

Metabolites:
CDP-DG(22:5(7Z,10Z,13Z,16Z,19Z)/22:6(4Z,7Z,10Z,13Z,16Z,19Z)); CDP-DG(22:6(4Z,7Z,10Z,13Z,16Z,19Z)/18:1(11Z)); CL(22:5(7Z,10Z,13Z,16Z,19Z)/22:6(4Z,7Z,10Z,13Z,16Z,19Z)/22:6(4Z,7Z,10Z,13Z,16Z,19Z)/18:1(11Z)); Clupanodonoyl-CoA; Coenzyme A; Cytidine monophosphate; Cytidine triphosphate; Dihydroxyacetone phosphate; Docosahexaenoyl-CoA; Glycerol 3-phosphate; Hydrogen Ion; LPA(22:5(7Z,10Z,13Z,16Z,19Z)/0:0); NAD; NADH; PA(22:5(7Z,10Z,13Z,16Z,19Z)/22:6(4Z,7Z,10Z,13Z,16Z,19Z)); PG(22:5(7Z,10Z,13Z,16Z,19Z)/22:6(4Z,7Z,10Z,13Z,16Z,19Z)); PGP(22:5(7Z,10Z,13Z,16Z,19Z)/22:6(4Z,7Z,10Z,13Z,16Z,19Z)); Phosphate; Pyrophosphate; Water

References:
PMID 16678169, PMID 21173190, PMID 22409430, PMID 18238778, PMID 16460752, PMID 24549054, PMID 7772607, PMID 14702039, PMID 17974005